De Novo Triacylglycerol Biosynthesis TG(22:0/20:3(5Z,8Z,11Z)/20:4(5Z,8Z,11Z,14Z)) (SMP0134145, PW135813)

Organism: Mus musculus
Category: Metabolite Pathway / Metabolic
Propagated by homology from PW020629

Summary:
A triglyceride (TG, triacylglycerol, TAG, or triacylglyceride) is an ester derived from glycerol and three fatty acids. Triglycerides are the main constituents of body fat in humans and other animals, as well as vegetable fat. They are also present in the blood to enable the bidirectional transference of adipose fat and blood glucose from the liver, and are a major component of human skin oils. (Wikipedia) De novo biosynthesis of triglycerides is also known as the phosphatidic acid pathway, and it is mainly associated with the liver and adipose tissue. All membrane-localized enzymes are coloured dark green in the image. First, dihydroxyacetone phosphate (or glycerone phosphate) from glycolysis is used by the cytosolic enzyme glycerol-3-phosphate dehydrogenase [NAD(+)] to synthesize sn-glycerol 3-phosphate. Second, the mitochondrial outer membrane enzyme glycerol-3-phosphate acyltransferase esterifies an acyl-group to the sn-1 position of sn-glycerol 3-phosphate to form 1-acyl-sn-glycerol 3-phosphate (lysophosphatidic acid or LPA). The next three steps are localized to the endoplasmic reticulum membrane. The enzyme 1-acyl-sn-glycerol-3-phosphate acyltransferase converts LPA into phosphatidic acid (1,2-diacyl-sn-glycerol 3-phosphate) by esterifying an acyl-group to the sn-2 position of the glycerol backbone. Next, magnesium-dependent phosphatidate phosphatase catalyzes the conversion of phosphatidic acid into diacylglycerol. Last, the enzyme diacylglycerol O-acyltransferase synthesizes triacylglycerol from diacylglycerol and a fatty acyl-CoA.

Proteins:
Glycerol-3-phosphate dehydrogenase [NAD(+)], cytoplasmic (Gpd1, P13707)

Metabolites:
Arachidonyl-CoA; Coenzyme A; DG(22:0/20:3(5Z,8Z,11Z)/0:0); Dihydroxyacetone phosphate; Docosanoyl-CoA; Glycerol 3-phosphate; Hydrogen Ion; LysoPA(22:0/0:0); Meadoyl-CoA; NAD; NADH; PA(22:0/20:3(5Z,8Z,11Z)); Phosphate; TG(22:0/20:3(5Z,8Z,11Z)/20:4(5Z,8Z,11Z,14Z)); Water

Reactions among these elements:
1. Dihydroxyacetone phosphate + NADH => Glycerol 3-phosphate + NAD; catalyst: Glycerol-3-phosphate dehydrogenase [NAD(+)], cytoplasmic (Gpd1)
2. Docosanoyl-CoA + Glycerol 3-phosphate => Coenzyme A + LysoPA(22:0/0:0); catalyst: Glycerol-3-phosphate acyltransferase (Gpam)
3. LysoPA(22:0/0:0) + Meadoyl-CoA => Coenzyme A + PA(22:0/20:3(5Z,8Z,11Z)); catalyst: 1-Acyl-sn-glycerol-3-phosphate acyltransferase
4. PA(22:0/20:3(5Z,8Z,11Z)) + Water => DG(22:0/20:3(5Z,8Z,11Z)/0:0) + Phosphate; catalyst: Phosphatidate phosphatase
5. DG(22:0/20:3(5Z,8Z,11Z)/0:0) + Arachidonyl-CoA => TG(22:0/20:3(5Z,8Z,11Z)/20:4(5Z,8Z,11Z,14Z)) + Coenzyme A; catalyst: Diacylglycerol O-acyltransferase

References:
PMID 3027100, PMID 3755721, PMID 3015943, PMID 1721057, PMID 16682971, PMID 16141072, PMID 9299423, PMID 14656967, PMID 15367102, PMID 11792863, PMID 11138012, PMID 9789033